Path2Models BMID000000141164: Penicillin and cephalosporin biosynthesis
Organism: Francisella tularensis subsp. tularensis (strain FSC 198)
1 reaction and 2 genes.
The model assigns no subsystems; reactions are grouped by the KEGG pathway of their KEGG reaction, so a group may be only a fragment of its pathway. Arrows are two-way because the pipeline did not curate directions.

1. Penicillin hydrolase (MNXR60099_i), EC 3.5.2.6
   H2O + penicillin ⇌ penicilloic acid  (intracellular)
   Genes: FTF0611c or FTF0681c
   KEGG R06363